thyroid hormone metabolism II (via conjugation and/or degradation) in an organism or community that the file does not name
Subsystem of C_beijerinckii_13821 (DriesClose/Validation-PaRMMoSaHN), a genome-scale metabolic model of an organism or community that the file does not name. It holds 21 reactions and 2 genes.

1. UDPglucuronate beta-D-glucuronosyltransferase(acceptor-unspecific) (rxn01697_c0), EC 2.4.1.17
   UDPglucuronate + Estrone <-> UDP + Estrone glucuronide  (cytosol)
   Genes: EGBHEG_21365

2. UDPglucuronate beta-D-glucuronosyltransferase(acceptor-unspecific) (rxn01721_c0), EC 2.4.1.17
   2 H+ + 2 UDPglucuronate + Bilirubin -> 2 UDP + Bilirubin-bisglucuronoside  (cytosol)
   Genes: EGBHEG_21365

3. UDPglucuronate beta-D-glucuronosyltransferase(acceptor-unspecific) (rxn01795_c0), EC 2.4.1.17
   UDPglucuronate + Androsterone <-> UDP + Androsterone glucuronide  (cytosol)
   Genes: EGBHEG_21365

4. 17beta-hydroxysteroid UDP-glucuronosyltransferase (rxn01812_c0), EC 2.4.1.17
   UDPglucuronate + Testosterone <-> UDP + Testosterone glucuronide  (cytosol)
   Genes: EGBHEG_21365

5. rxn02078 (rxn02078_c0), EC 2.4.1.17
   H+ + UDPglucuronate + Tretin M -> UDP + Retinoyl glucuronide  (cytosol)
   Genes: EGBHEG_21365

6. UDPglucuronate beta-D-glucuronosyltransferase(acceptor-unspecific) (rxn02217_c0), EC 2.4.1.17
   UDPglucuronate + Estradiol <-> UDP + Estradiol-17beta 3-glucuronide  (cytosol)
   Genes: EGBHEG_21365

7. UDPglucuronate beta-D-glucuronosyltransferase(acceptor-unspecific) (rxn03024_c0), EC 2.4.1.17
   UDPglucuronate + Etiocholan-3alpha-ol-17-one <-> UDP + Etiocholan-3alpha-ol-17-one 3-glucuronide  (cytosol)
   Genes: EGBHEG_21365

8. UDPglucuronate beta-D-glucuronosyltransferase(acceptor-unspecific) (rxn03025_c0), EC 2.4.1.17
   UDPglucuronate + 2-Methoxyestrone <-> UDP + 2-Methoxyestrone 3-glucuronide  (cytosol)
   Genes: EGBHEG_21365

9. UDPglucuronate beta-D-glucuronosyltransferase(acceptor-unspecific) (rxn03026_c0), EC 2.4.1.17
   UDPglucuronate + 2-Methoxyestradiol-17beta <-> UDP + 2-Methoxy-estradiol-17beta 3-glucuronide  (cytosol)
   Genes: EGBHEG_21365

10. UDPglucuronate beta-D-glucuronosyltransferase(acceptor-unspecific) (rxn03202_c0), EC 2.4.1.17
   UDPglucuronate + Estriol <-> UDP + 16-Glucuronide-estriol  (cytosol)
   Genes: EGBHEG_21365

11. UDP-glucuronate beta-D-glucuronosyltransferase (rxn04909_c0), EC 2.4.1.17
   UDPglucuronate + Trichloroethanol <-> UDP + Urochloralic acid  (cytosol)
   Genes: EGBHEG_21365

12. 3'-Phosphoadenylylsulfate:phenol sulfotransferase (rxn05946_c0), EC 2.8.2.1
   3-phosphoadenylylsulfate + Phenol -> H+ + Adenosine 3-5-bisphosphate + Arylsulfate  (cytosol)
   Genes: EGBHEG_15380

13. rxn11787 (rxn11787_c0), EC 2.4.1.17
   UDPglucuronate + SN-38 <-> UDP + SN-38G  (cytosol)
   Genes: EGBHEG_21365

14. rxn11789 (rxn11789_c0), EC 2.4.1.17
   UDPglucuronate + Codeine <-> UDP + Codeine-6-glucuronide  (cytosol)
   Genes: EGBHEG_21365

15. rxn11790 (rxn11790_c0), EC 2.4.1.17
   UDPglucuronate + Morphine <-> UDP + Morphine-3-glucuronide  (cytosol)
   Genes: EGBHEG_21365

16. rxn11791 (rxn11791_c0), EC 2.4.1.17
   UDPglucuronate + Morphine <-> UDP + Morphine-6-glucuronide  (cytosol)
   Genes: EGBHEG_21365

17. UDPglucuronate beta-D-glucuronosyltransferase (acceptor-unspecific) (rxn14014_c0), EC 2.4.1.17
   UDPglucuronate + ROH <-> UDP + Glucuronide  (cytosol)
   Genes: EGBHEG_21365

18. UDP-glucuronate glucuronohydrolase (rxn14144_c0), EC 2.4.1.17
   H2O + UDPglucuronate -> UDP + Glucuronate  (cytosol)
   Genes: EGBHEG_21365

19. UDP-glucuronate glucuronohydrolase (rxn15770_c0), EC 2.4.1.17
   H2O + UDPglucuronate -> UDP + beta-D-Glucuronic acid  (cytosol)
   Genes: EGBHEG_21365

20. R09426 (rxn16263_c0), EC 2.4.1.17
   UDPglucuronate + 4-(Methylnitrosamino)-1-(3-pyridyl)-1-butanol <-> UDP + 4-(Methylnitrosamino)-1-(3-pyridyl)-1-butanol glucuronide  (cytosol)
   Genes: EGBHEG_21365

21. R09427 (rxn16264_c0), EC 2.4.1.17
   H+ + UDPglucuronate + 4-(Methylnitrosamino)-1-(3-pyridyl)-1-butanol <-> UDP + NNAL-N-glucuronide  (cytosol)
   Genes: EGBHEG_21365